output_pathwaytools_sf301 (PaulineGHG/aucomana): L-ornithine biosynthesis I
Organism: an organism or community that the file does not name
5 reactions and 5 genes.

reaction | equation | compartment | EC | gene rule | PMID
ACETYLORNDEACET-RXN: acetylornithine deacetylase | N-acetyl-L-ornithine + H2O → L-ornithine + acetate | cytosol | - | SF4034 | -
ACETYLORNTRANSAM-RXN: acetylornithine delta-aminotransferase | 2-oxoglutarate + N-acetyl-L-ornithine ⇌ N-acetyl-L-glutamate 5-semialdehyde + L-glutamate | cytosol | - | SF3378 | -
N-ACETYLGLUTPREDUCT-RXN: N-acetyl-gamma-glutamylphosphate reductase | N-acetyl-L-glutamate 5-semialdehyde + NADP+ + phosphate ⇌ H+ + N-acetylglutamyl-phosphate + NADPH | cytosol | - | SF4035 | -
ACETYLGLUTKIN-RXN: acetylglutamate kinase | N-acetyl-L-glutamate + ATP ⇌ N-acetylglutamyl-phosphate + ADP | cytosol | - | SF4036 | -
N-ACETYLTRANSFER-RXN: N-acetylglutamate synthase; amino acid acetyltransferase | L-glutamate + acetyl-CoA ⇌ H+ + N-acetyl-L-glutamate + CoA | cytosol | - | SF2829 | -

Genes: SF4036, SF4034, SF3378, SF4035, SF2829